One subsystem of SRR9274674.asm1 (Gibbons-Lab/2021_microbiome_course_data), a genome-scale metabolic model of an organism or community that the file does not name: 6 reactions and 9 genes.
The model file names no subsystems; reactions are grouped by the subsystem or pathway that their identifiers have in BiGG, VMH, KEGG or MetaCyc, so a group may be only a fragment of its pathway.

1. Methylglyoxal synthase, EC 4.2.3.3
   Dihydroxyacetone phosphate -> Methylglyoxal + Phosphate  (cytosol)
   Genes: k141_425_9 (can also be spontaneous)
   Rhea 17937, 17938; KEGG R01016; MetaNetX MNXR101551

2. Aldose reductase (methylglyoxal), EC 1.1.1.-
   H+ + Methylglyoxal + NADPH -> Acetol cytosol + NADP+  (cytosol)
   Genes: k141_149_7 or k141_200_27 or k141_449_91 or k141_79_69
   Rhea 27986, 27987; KEGG R02528; MetaNetX MNXR95788

3. D-Lactaldehyde:NAD+ 1-oxidoreductase, EC 1.1.1.78, 1.1.1.79
   H+ + Methylglyoxal + NADH -> D-Lactaldehyde + NAD+  (cytosol)
   Genes: k141_200_27
   Rhea 24528, 24529; KEGG R02527; MetaNetX MNXR101008

4. Lacaldehyde reductase (R-propane-1,2-diol forming), EC 1.1.1.77
   H+ + D-Lactaldehyde + NADH <-> (R)-Propane-1,2-diol + NAD+  (cytosol)
   Genes: k141_148_29 or k141_200_27
   Rhea 23872, 23873; KEGG R03080; MetaNetX MNXR95713

5. Lactoylglutathione lyase, EC 4.4.1.5
   Reduced glutathione + Methylglyoxal -> (R)-S-Lactoylglutathione  (cytosol)
   Genes: k141_118_40
   Rhea 19069, 19070; KEGG R02530; MetaNetX MNXR100355

6. Hydroxyacylglutathione hydrolase, EC 3.1.2.6
   H2O + (R)-S-Lactoylglutathione -> Reduced glutathione + H+ + D-Lactate  (cytosol)
   Genes: k141_108_168 or k141_300_12
   Rhea 25245, 25246; KEGG R01736; MetaNetX MNXR100353

Genes: k141_149_7, k141_200_27, k141_449_91, k141_79_69, k141_108_168, k141_300_12, k141_148_29, k141_118_40, k141_425_9

Subsystem: Methylglyoxal Metabolism